mCADRE_iMiceBrain (BaloniLab/iMiceBrain): Fatty acid oxidation (part 4 of 4)
Organism: Mus musculus
656 reactions and 77 genes.

492. Carnitine O-Palmitoyltransferase (HMR_2675)
   CoA + Nonadecanoylcarnitine <-> L-Carnitine + Nonadecanoyl Coenzyme A  (cytoplasm)
   Genes: Cpt1a or Cpt1c or Cpt1b

493. Carnitine O-Palmitoyltransferase (HMR_2681)
   L-Carnitine + 13Z-Eicosenoyl Coenzyme A <-> CoA + Eicosenoylcarnitine(7)  (cytoplasm)
   Genes: Cpt1a or Cpt1c or Cpt1b

494. Carnitine O-Palmitoyltransferase (HMR_2684)
   L-Carnitine + 11Z-Eicosenoyl Coenzyme A <-> CoA + Eicosenoylcarnitine(9)  (cytoplasm)
   Genes: Cpt1a or Cpt1c or Cpt1b

495. Carnitine O-Palmitoyltransferase (HMR_2687)
   L-Carnitine + 9Z-Eicosenoyl Coenzyme A <-> CoA + Eicosenoylcarnitine(11)  (cytoplasm)
   Genes: Cpt1a or Cpt1c or Cpt1b

496. Carnitine O-Palmitoyltransferase (HMR_2690)
   L-Carnitine + 8Z,11Z-Eicosadienoyl Coenzyme A <-> CoA + 8Z,11Z-Eicosadienoylcarnitine  (cytoplasm)
   Genes: Cpt1a or Cpt1c or Cpt1b

497. Carnitine O-Palmitoyltransferase (HMR_2693)
   L-Carnitine + 5Z,8Z,11Z-Eicosatrienoyl Coenzyme A <-> CoA + 5Z,8Z,11Z-Eicosatrienoylcarnitine  (cytoplasm)
   Genes: Cpt1a or Cpt1c or Cpt1b

498. Carnitine O-Palmitoyltransferase (HMR_2699)
   CoA + Heneicosanoylcarnitine <-> L-Carnitine + Heneicosanoyl Coenzyme A  (cytoplasm)
   Genes: Cpt1a or Cpt1c or Cpt1b

499. Palmitoyl Coenzyme A Hydrolase (HMR_0310)
   H2O + Heneicosanoyl Coenzyme A -> H+ + CoA + Heneicosanoic Acid  (cytoplasm)
   Genes: Acot7 or Acot2 or Baat or Acot4 or Acot3 or Acot6

500. Carnitine O-Palmitoyltransferase (HMR_2705)
   L-Carnitine + Docosenoyl Coenzyme A <-> CoA + Docosenoylcarnitine  (cytoplasm)
   Genes: Cpt1a or Cpt1c or Cpt1b

501. Carnitine O-Palmitoyltransferase (HMR_2708)
   L-Carnitine + 11Z-Docosenoyl Coenzyme A <-> CoA + Docosenoylcarnitine(11)  (cytoplasm)
   Genes: Cpt1a or Cpt1c or Cpt1b

502. Carnitine O-Palmitoyltransferase (HMR_2733)
   L-Carnitine + 11Z,14Z,17Z-Eicosatrienoyl Coenzyme A <-> CoA + 11Z,14Z,17Z-Eicosatrienoylcarnitine  (cytoplasm)
   Genes: Cpt1a or Cpt1c or Cpt1b

503. Carnitine O-Palmitoyltransferase (HMR_2736)
   L-Carnitine + 13Z,16Z,19Z-Docosatrienoyl Coenzyme A <-> CoA + 13Z,16Z,19Z-Docosatrienoylcarnitine  (cytoplasm)
   Genes: Cpt1a or Cpt1c or Cpt1b

504. Carnitine O-Palmitoyltransferase (HMR_2771)
   L-Carnitine + 13Z,16Z-Docosadienoyl Coenzyme A <-> H+ + CoA + 13Z,16Z-Docosadienoylcarnitine  (cytoplasm)
   Genes: Cpt1a or Cpt1c or Cpt1b

505. Fatty-acid-CoA thioesterase (tetradecanoate) (FACOAE140), EC 3.1.2.2
   H2O + Myristoyl Coenzyme A -> H+ + CoA + Tetradecanoic Acid  (cytoplasm)
   Genes: Acot7 or Acot2 or Baat or Acot4 or Acot3 or Acot6
   MetaNetX MNXR99129

506. Fatty acid  CoA ligase  tetradecanoate (FACOAL140)
   ATP + CoA + Tetradecanoic Acid -> AMP + Diphosphate + Myristoyl Coenzyme A  (cytoplasm)
   Genes: Acsl3
   MetaNetX MNXR99145

507. Fatty-acid-CoA thioesterase (dodecanoate) (FACOAE120), EC 3.1.2.2
   H2O + Lauroyl Coenzyme A -> H+ + CoA + Dodecanoic Acid  (cytoplasm)
   Genes: Acot7 or Acot2 or Baat or Acot4 or Acot3 or Acot6
   MetaNetX MNXR99128

508. HMR 3053 (HMR_3053)
   11 NAD+ + 11 CoA + 7 Oxygen + 11 H2O + 12Z,15Z,18Z,21Z-Tetracosatetraenoyl Coenzyme A -> 11 H+ + 11 NADH + 12 Acetyl Coenzyme A + 7 Hydrogen Peroxide  (peroxisome)

509. HMR 3056 (HMR_3056)
   10 NAD+ + 10 CoA + 10 Oxygen + 10 H2O + Tricosanoyl Coenzyme A -> 10 H+ + 10 NADH + 10 Acetyl Coenzyme A + 10 Hydrogen Peroxide + Propanoyl Coenzyme A  (peroxisome)

510. Carnitine O-aceyltransferase, peroxisomal (CSNAT3x)
   L-Carnitine + Propanoyl Coenzyme A <-> CoA + O-Propanoylcarnitine  (peroxisome)
   Genes: Crat
   MetaNetX MNXR96409

511. Acyl Coenzyme A Oxidase (HMR_3057)
   Oxygen + Hexacosanoyl Coenzyme A -> Hydrogen Peroxide + (2E)-Hexacosenoyl Coenzyme A  (peroxisome)
   Genes: Acox3 or Acox1

512. Enoyl Coenzyme A Hydratase (HMR_3058)
   H2O + (2E)-Hexacosenoyl Coenzyme A -> 3-Hydroxyhexacosanoyl Coenzyme A  (peroxisome)
   Genes: Ehhadh

513. 3-Hydroxyacyl Coenzyme A Dehydrogenase (HMR_3059)
   NAD+ + 3-Hydroxyhexacosanoyl Coenzyme A -> H+ + NADH + 3-Oxohexacosyl Coenzyme A  (peroxisome)
   Genes: Ehhadh or Hsd17b4

514. Acetyl CoA acyltransferase  tetracosanoyl CoA   peroxisomal (ACACT9p)
   CoA + 3-Oxohexacosyl Coenzyme A -> Acetyl Coenzyme A + Tetracosanoyl Coenzyme A  (peroxisome)
   Genes: Acaa1b
   MetaNetX MNXR95205

515. Acyl Coenzyme A Oxidase (HMR_3062)
   Tetracosanoyl Coenzyme A + Oxygen -> Hydrogen Peroxide + (2E)-Tetracosenoyl Coenzyme A  (peroxisome)
   Genes: Acox3 or Acox1

516. Enoyl Coenzyme A Hydratase (HMR_3063)
   H2O + (2E)-Tetracosenoyl Coenzyme A -> 3-Hydroxytetracosanoyl Coenzyme A  (peroxisome)
   Genes: Ehhadh

517. 3-Hydroxyacyl Coenzyme A Dehydrogenase (HMR_3064)
   NAD+ + 3-Hydroxytetracosanoyl Coenzyme A -> H+ + NADH + 3-Oxotetracosanoyl Coenzyme A  (peroxisome)
   Genes: Ehhadh or Hsd17b4

518. Acetyl Coenzyme A C-Acyltransferase (HMR_3065)
   CoA + 3-Oxotetracosanoyl Coenzyme A -> Acetyl Coenzyme A + Docosanoyl Coenzyme A  (peroxisome)
   Genes: Acaa1b or Myo5b

519. Acyl Coenzyme A Oxidase (HMR_3066)
   Oxygen + Docosanoyl Coenzyme A -> Hydrogen Peroxide + (2E)-Docosenoyl Coenzyme A  (peroxisome)
   Genes: Acox3 or Acox1

520. Enoyl Coenzyme A Hydratase (HMR_3067)
   H2O + (2E)-Docosenoyl Coenzyme A -> 3-Hydroxydocosanoyl Coenzyme A  (peroxisome)
   Genes: Ehhadh

521. 3-Hydroxyacyl Coenzyme A Dehydrogenase (HMR_3068)
   NAD+ + 3-Hydroxydocosanoyl Coenzyme A -> H+ + NADH + 3-Oxodocosanoyl Coenzyme A  (peroxisome)
   Genes: Ehhadh or Hsd17b4

522. Acetyl Coenzyme A C-Acyltransferase (HMR_3069)
   CoA + 3-Oxodocosanoyl Coenzyme A -> Acetyl Coenzyme A + Arachidoyl Coenzyme A  (peroxisome)
   Genes: Acaa1b or Myo5b

523. Acyl Coenzyme A Oxidase (HMR_3070)
   Oxygen + Arachidoyl Coenzyme A -> Hydrogen Peroxide + (2E)-Eicosenoyl Coenzyme A  (peroxisome)
   Genes: Acox3 or Acox1

524. Enoyl Coenzyme A Hydratase (HMR_3071)
   H2O + (2E)-Eicosenoyl Coenzyme A -> 3-Hydroxyeicosanoyl Coenzyme A  (peroxisome)
   Genes: Ehhadh

525. 3-Hydroxyacyl Coenzyme A Dehydrogenase (HMR_3072)
   NAD+ + 3-Hydroxyeicosanoyl Coenzyme A -> H+ + NADH + 3-Oxoeicosanoyl Coenzyme A  (peroxisome)
   Genes: Ehhadh or Hsd17b4

526. Acetyl Coenzyme A C-Acyltransferase (HMR_3073)
   CoA + 3-Oxoeicosanoyl Coenzyme A -> Acetyl Coenzyme A + Stearoyl Coenzyme A (N-C18:0 Coenzyme A)  (peroxisome)
   Genes: Acaa1b or Myo5b

527. Acyl CoA oxidase  octadecanoyl CoA   peroxisomal (ACOAO8p)
   Oxygen + Stearoyl Coenzyme A (N-C18:0 Coenzyme A) -> Hydrogen Peroxide + (2E)-Octadecenoyl Coenzyme A  (peroxisome)
   Genes: Acox3 or Acox1
   Rhea 38971, 38972; MetaNetX MNXR95368

528. Enoyl Coenzyme A Hydratase (HMR_3075)
   H2O + (2E)-Octadecenoyl Coenzyme A -> 3-Hydroxyoctadecanoyl Coenzyme A  (peroxisome)
   Genes: Ehhadh

529. 3-Hydroxyacyl Coenzyme A Dehydrogenase (HMR_3076)
   NAD+ + 3-Hydroxyoctadecanoyl Coenzyme A -> H+ + NADH + 3-Oxooctadecanoyl Coenzyme A  (peroxisome)
   Genes: Ehhadh or Hsd17b4

530. Acetyl CoA acyltransferase  hexadecanoyl CoA   peroxisomal (ACACT8p)
   CoA + 3-Oxooctadecanoyl Coenzyme A -> Acetyl Coenzyme A + Palmitoyl Coenzyme A (N-C16:0 Coenzyme A)  (peroxisome)
   Genes: Acaa1b
   Rhea 35279, 35280; MetaNetX MNXR95204

531. Acyl CoA oxidase  hexadecanoyl CoA   peroxisomal (ACOAO7p)
   Palmitoyl Coenzyme A (N-C16:0 Coenzyme A) + Oxygen -> Hydrogen Peroxide + Trans-Hexadec-2-Enoyl Coenzyme A  (peroxisome)
   Genes: Acox1
   Rhea 40167, 40168; MetaNetX MNXR95367

532. (S)-3-Hydroxyhexadecanoyl Coenzyme A Hydro-Lyase (r0717)
   Trans-Hexadec-2-Enoyl Coenzyme A + H2O -> 3S-Hydroxyhexadecanoyl Coenzyme A  (peroxisome)
   Genes: Hadha and Ehhadh and Echs1

533. (S)-3-Hydroxyhexadecanoyl Coenzyme A:NAD+ Oxidoreductase (r0715)
   NAD+ + 3S-Hydroxyhexadecanoyl Coenzyme A -> H+ + NADH + 3-Oxopalmitoyl Coenzyme A  (peroxisome)
   Genes: Hadha and Ehhadh and Hadh

534. Acetyl CoA acyltransferase  tetradecanoyl CoA   peroxisomal (ACACT7p), EC 2.3.1.155, 2.3.1.16, 2.3.1.9
   CoA + 3-Oxopalmitoyl Coenzyme A -> Acetyl Coenzyme A + Myristoyl Coenzyme A  (peroxisome)
   Genes: Acaa1b
   Rhea 18161, 18162; KEGG R03991; MetaNetX MNXR95203

535. Acyl-CoA Oxidase (r1444)
   Myristoyl Coenzyme A + Oxygen -> Hydrogen Peroxide + (2E)-Tetradecenoyl Coenzyme A  (peroxisome)
   Genes: Acox3 or Acox1

536. (S)-3-Hydroxytetradecanoyl Coenzyme A Hydro-Lyase (r0721)
   H2O + (2E)-Tetradecenoyl Coenzyme A -> (S)-3-Hydroxytetradecanoyl Coenzyme A  (peroxisome)
   Genes: Hadha and Ehhadh and Echs1

537. 3 Hydroxyacyl CoA dehydrogenase  3 oxotetradecanoyl CoA   peroxisomal (HACD6p), EC 1.1.1.211, 1.1.1.35
   NAD+ + (S)-3-Hydroxytetradecanoyl Coenzyme A -> H+ + NADH + 3-Oxotetradecanoyl Coenzyme A  (peroxisome)
   Genes: Hadha and Ehhadh and Hadh
   Rhea 31167, 31168; KEGG R04739; MetaNetX MNXR100547

538. Acetyl CoA C acetyltransferase  dodecanoyl   peroxisomal (ACACT6p), EC 2.3.1.16, 2.3.1.9
   CoA + 3-Oxotetradecanoyl Coenzyme A -> Acetyl Coenzyme A + Lauroyl Coenzyme A  (peroxisome)
   Genes: Acaa1b
   Rhea 31091, 31092; KEGG R03858; MetaNetX MNXR95201

539. Acyl CoA oxidase  dodecanoyl CoA   peroxisomal (ACOAO5p)
   Lauroyl Coenzyme A + Oxygen -> Hydrogen Peroxide + Trans-Dodec-2-Enoyl Coenzyme A  (peroxisome)
   Genes: Acox3 or Acox1
   Rhea 40171, 40172; MetaNetX MNXR95365

540. Peroxisomal acyl CoA thioesterase (PTE2x), EC 3.1.2.2, 3.1.2.22
   Palmitoyl Coenzyme A (N-C16:0 Coenzyme A) + H2O -> H+ + CoA + Hexadecanoate (N-C16:0)  (peroxisome)
   Genes: Acot2 or Acot8 or Acot4
   Rhea 16645, 16646; KEGG R01274; MetaNetX MNXR99131

541. Medium-Chain Acyl Coenzyme A Dehydrogenase (HMR_3107)
   FAD + Docosanoyl Coenzyme A -> FADH2 + (2E)-Docosenoyl Coenzyme A  (mitochondrion)
   Genes: Acadvl or Acadl or Acadm or Acad9

542. Enoyl Coenzyme A Hydratase (HMR_3108)
   H2O + (2E)-Docosenoyl Coenzyme A -> 3-Hydroxydocosanoyl Coenzyme A  (mitochondrion)
   Genes: Hadha or Echs1

543. 3-Hydroxyacyl Coenzyme A Dehydrogenase (HMR_3109)
   NAD+ + 3-Hydroxydocosanoyl Coenzyme A -> H+ + NADH + 3-Oxodocosanoyl Coenzyme A  (mitochondrion)
   Genes: Hsd17b10 or Hadha or Hadh

544. Acetyl Coenzyme A C-Acyltransferase (HMR_3110)
   CoA + 3-Oxodocosanoyl Coenzyme A -> Acetyl Coenzyme A + Arachidoyl Coenzyme A  (mitochondrion)
   Genes: Hadha or Hadhb or Acaa2

545. Medium-Chain Acyl Coenzyme A Dehydrogenase (HMR_3111)
   FAD + Arachidoyl Coenzyme A -> FADH2 + (2E)-Eicosenoyl Coenzyme A  (mitochondrion)
   Genes: Acadvl or Acadl or Acadm or Acad9

546. Enoyl Coenzyme A Hydratase (HMR_3112)
   H2O + (2E)-Eicosenoyl Coenzyme A -> 3-Hydroxyeicosanoyl Coenzyme A  (mitochondrion)
   Genes: Hadha or Echs1

547. 3-Hydroxyacyl Coenzyme A Dehydrogenase (HMR_3113)
   NAD+ + 3-Hydroxyeicosanoyl Coenzyme A -> H+ + NADH + 3-Oxoeicosanoyl Coenzyme A  (mitochondrion)
   Genes: Hsd17b10 or Hadha or Hadh

548. Acetyl Coenzyme A C-Acyltransferase (HMR_3114)
   CoA + 3-Oxoeicosanoyl Coenzyme A -> Acetyl Coenzyme A + Stearoyl Coenzyme A (N-C18:0 Coenzyme A)  (mitochondrion)
   Genes: Hadha or Hadhb or Acaa2

549. Medium-Chain Acyl Coenzyme A Dehydrogenase (HMR_3170)
   FAD + Heneicosanoyl Coenzyme A -> FADH2 + (2E)-Heneicosenoyl Coenzyme A  (mitochondrion)
   Genes: Acadvl or Acadl or Acadm or Acad9

550. Enoyl Coenzyme A Hydratase (HMR_3171)
   H2O + (2E)-Heneicosenoyl Coenzyme A -> 3-Hydroxyheneicosanoyl Coenzyme A  (mitochondrion)
   Genes: Hadha or Echs1

551. 3-Hydroxyacyl Coenzyme A Dehydrogenase (HMR_3172)
   NAD+ + 3-Hydroxyheneicosanoyl Coenzyme A -> H+ + NADH + 3-Oxoheneicosanoyl Coenzyme A  (mitochondrion)
   Genes: Hsd17b10 or Hadha or Hadh

552. Acetyl Coenzyme A C-Acyltransferase (HMR_3173)
   CoA + 3-Oxoheneicosanoyl Coenzyme A -> Acetyl Coenzyme A + Nonadecanoyl Coenzyme A  (mitochondrion)
   Genes: Hadha or Hadhb or Acaa2

553. Medium-Chain Acyl Coenzyme A Dehydrogenase (HMR_3174)
   FAD + Nonadecanoyl Coenzyme A -> FADH2 + (2E)-Nonadecenoyl Coenzyme A  (mitochondrion)
   Genes: Acadvl or Acadl or Acadm or Acad9

554. Enoyl Coenzyme A Hydratase (HMR_3175)
   H2O + (2E)-Nonadecenoyl Coenzyme A -> 3-Hydroxynonadecanoyl Coenzyme A  (mitochondrion)
   Genes: Hadha or Echs1

555. 3-Hydroxyacyl Coenzyme A Dehydrogenase (HMR_3176)
   NAD+ + 3-Hydroxynonadecanoyl Coenzyme A -> H+ + NADH + 3-Oxononadecanoyl Coenzyme A  (mitochondrion)
   Genes: Hsd17b10 or Hadha or Hadh

556. Acetyl Coenzyme A C-Acyltransferase (HMR_3177)
   CoA + 3-Oxononadecanoyl Coenzyme A -> Acetyl Coenzyme A + Heptadecanoyl Coenzyme A  (mitochondrion)
   Genes: Hadha or Hadhb or Acaa2

557. Medium-Chain Acyl Coenzyme A Dehydrogenase (HMR_3218)
   FAD + Docosenoyl Coenzyme A -> FADH2 + Trans,Cis-2,13-Docosadienoyl Coenzyme A  (mitochondrion)
   Genes: Acadvl or Acadl or Acadm or Acad9

558. Enoyl Coenzyme A Hydratase (HMR_3219)
   H2O + Trans,Cis-2,13-Docosadienoyl Coenzyme A -> 3(S)-Hydroxy-13Cis-Docosenoyl Coenzyme A  (mitochondrion)
   Genes: Hadha or Echs1

559. 3-Hydroxyacyl Coenzyme A Dehydrogenase (HMR_3220)
   NAD+ + 3(S)-Hydroxy-13Cis-Docosenoyl Coenzyme A -> H+ + NADH + 3-Oxo-13Cis-Docosenoyl Coenzyme A  (mitochondrion)
   Genes: Hsd17b10 or Hadha or Hadh

560. Acetyl Coenzyme A C-Acyltransferase (HMR_3221)
   CoA + 3-Oxo-13Cis-Docosenoyl Coenzyme A -> Acetyl Coenzyme A + 11Z-Eicosenoyl Coenzyme A  (mitochondrion)
   Genes: Hadha or Hadhb or Acaa2

561. Medium-Chain Acyl Coenzyme A Dehydrogenase (HMR_3222)
   FAD + 11Z-Eicosenoyl Coenzyme A -> FADH2 + Trans,Cis-2,11-Eicosadienoyl Coenzyme A  (mitochondrion)
   Genes: Acadvl or Acadl or Acadm or Acad9

562. Enoyl Coenzyme A Hydratase (HMR_3223)
   H2O + Trans,Cis-2,11-Eicosadienoyl Coenzyme A -> 3(S)-Hydroxy-11-Cis-Eicosenoyl Coenzyme A  (mitochondrion)
   Genes: Hadha or Echs1

563. 3-Hydroxyacyl Coenzyme A Dehydrogenase (HMR_3224)
   NAD+ + 3(S)-Hydroxy-11-Cis-Eicosenoyl Coenzyme A -> H+ + NADH + 3-Oxo-11-Cis-Eicosenoyl Coenzyme A  (mitochondrion)
   Genes: Hsd17b10 or Hadha or Hadh

564. Acetyl Coenzyme A C-Acyltransferase (HMR_3225)
   CoA + 3-Oxo-11-Cis-Eicosenoyl Coenzyme A -> Acetyl Coenzyme A + Octadecenoyl Coenzyme A (N-C18:1 Coenzyme A)  (mitochondrion)
   Genes: Hadha or Hadhb or Acaa2

565. Long-Chain-Acyl Coenzyme A Dehydrogenase (r1472)
   FAD + Octadecenoyl Coenzyme A (N-C18:1 Coenzyme A) -> FADH2 + Trans,Cis-Octadeca-2,9-Dienoyl Coenzyme A  (mitochondrion)
   Genes: Acadl

566. Long-Chain-Acyl Coenzyme A Dehydrogenase (r1474)
   H2O + Trans,Cis-Octadeca-2,9-Dienoyl Coenzyme A -> (S)-3-Hydroxyoleyleoyl Coenzyme A  (mitochondrion)
   Genes: Hadha and Ehhadh and Echs1

567. Long-Chain-Acyl Coenzyme A Dehydrogenase (r1477)
   NAD+ + (S)-3-Hydroxyoleyleoyl Coenzyme A -> H+ + NADH + 3-Oxooleoyl Coenzyme A  (mitochondrion)
   Genes: (Hsd17b10 and Ehhadh and Hsd17b4) or (Hadh and Ehhadh and Hsd17b4)

568. Long-Chain-Acyl Coenzyme A Dehydrogenase (r1481)
   CoA + 3-Oxooleoyl Coenzyme A -> Acetyl Coenzyme A + Palmitoleyl Coenzyme A  (mitochondrion)
   Genes: (Acaa2 and Hadhb) or (Hadhb and Acaa1b)

569. Acetyl Coenzyme A C-Acyltransferase (HMR_3229)
   CoA + 3-Oxooleoyl Coenzyme A -> Acetyl Coenzyme A + 7Z-Hexadecenoyl Coenzyme A  (mitochondrion)
   Genes: Hadha or Hadhb or Acaa2

570. Medium-Chain Acyl Coenzyme A Dehydrogenase (HMR_3230)
   FAD + 7Z-Hexadecenoyl Coenzyme A -> FADH2 + Trans,Cis-Hexadeca-2,7-Dienoyl Coenzyme A  (mitochondrion)
   Genes: Acadvl or Acadl or Acadm or Acad9

571. Enoyl Coenzyme A Hydratase (HMR_3231)
   H2O + Trans,Cis-Hexadeca-2,7-Dienoyl Coenzyme A -> (S)-3-Hydroxy-7-Hexadecenoyl Coenzyme A  (mitochondrion)
   Genes: Hadha or Echs1

572. 3-Hydroxyacyl Coenzyme A Dehydrogenase (HMR_3232)
   NAD+ + (S)-3-Hydroxy-7-Hexadecenoyl Coenzyme A -> H+ + NADH + 3-Oxo-7-Hexadecenoyl Coenzyme A  (mitochondrion)
   Genes: Hsd17b10 or Hadha or Hadh

573. Acetyl Coenzyme A C-Acyltransferase (HMR_3233)
   CoA + 3-Oxo-7-Hexadecenoyl Coenzyme A -> Acetyl Coenzyme A + 5Z-Tetradecenoyl Coenzyme A  (mitochondrion)
   Genes: Hadha or Hadhb or Acaa2

574. Medium-Chain Acyl Coenzyme A Dehydrogenase (HMR_3234)
   FAD + 5Z-Tetradecenoyl Coenzyme A -> FADH2 + Trans,Cis-Myristo-2,5-Dienoyl Coenzyme A  (mitochondrion)
   Genes: Acadvl or Acadl or Acadm or Acad9

575. Enoyl Coenzyme A Hydratase (HMR_3235)
   H2O + Trans,Cis-Myristo-2,5-Dienoyl Coenzyme A -> Cis-(3S)-Hydroxytetradec-5-Enoyl Coenzyme A  (mitochondrion)
   Genes: Hadha or Echs1

576. 3-Hydroxyacyl Coenzyme A Dehydrogenase (HMR_3236)
   NAD+ + Cis-(3S)-Hydroxytetradec-5-Enoyl Coenzyme A -> H+ + NADH + 3-Oxomyrist-5-Enoyl Coenzyme A  (mitochondrion)
   Genes: Hsd17b10 or Hadha or Hadh

577. Acetyl Coenzyme A C-Acyltransferase (HMR_3237)
   CoA + 3-Oxomyrist-5-Enoyl Coenzyme A -> Acetyl Coenzyme A + Cis-Dodec-3-Enoyl Coenzyme A  (mitochondrion)
   Genes: Hadha or Hadhb or Acaa2

578. Medium-Chain Acyl Coenzyme A Dehydrogenase (HMR_3240)
   FAD + 13Z-Eicosenoyl Coenzyme A -> FADH2 + Trans,Cis-2,13-Eicosadienoyl Coenzyme A  (mitochondrion)
   Genes: Acadvl or Acadl or Acadm or Acad9

579. Enoyl Coenzyme A Hydratase (HMR_3241)
   H2O + Trans,Cis-2,13-Eicosadienoyl Coenzyme A -> 3(S)-Hydroxy-13-Cis-Eicosenoyl Coenzyme A  (mitochondrion)
   Genes: Hadha or Echs1

580. 3-Hydroxyacyl Coenzyme A Dehydrogenase (HMR_3242)
   NAD+ + 3(S)-Hydroxy-13-Cis-Eicosenoyl Coenzyme A -> H+ + NADH + 3-Oxo-13-Cis-Eicosenoyl Coenzyme A  (mitochondrion)
   Genes: Hsd17b10 or Hadha or Hadh

581. Acetyl Coenzyme A C-Acyltransferase (HMR_3243)
   CoA + 3-Oxo-13-Cis-Eicosenoyl Coenzyme A -> Acetyl Coenzyme A + 11Z-Octadecenoyl Coenzyme A  (mitochondrion)
   Genes: Hadha or Hadhb or Acaa2

582. Medium-Chain Acyl Coenzyme A Dehydrogenase (HMR_3244)
   FAD + 11Z-Octadecenoyl Coenzyme A -> FADH2 + Trans,Cis-Octadeca-2,11-Dienoyl Coenzyme A  (mitochondrion)
   Genes: Acadvl or Acadl or Acadm or Acad9

583. Enoyl Coenzyme A Hydratase (HMR_3245)
   H2O + Trans,Cis-Octadeca-2,11-Dienoyl Coenzyme A -> (S)-3-Hydroxy-11-Cis-Octadecenoyl Coenzyme A  (mitochondrion)
   Genes: Hadha or Echs1

584. 3-Hydroxyacyl Coenzyme A Dehydrogenase (HMR_3246)
   NAD+ + (S)-3-Hydroxy-11-Cis-Octadecenoyl Coenzyme A -> H+ + NADH + 3-Oxo-11-Cis-Octadecenoyl Coenzyme A  (mitochondrion)
   Genes: Hsd17b10 or Hadha or Hadh

585. Acetyl Coenzyme A C-Acyltransferase (HMR_3247)
   CoA + 3-Oxo-11-Cis-Octadecenoyl Coenzyme A -> Acetyl Coenzyme A + Palmitoleyl Coenzyme A  (mitochondrion)
   Genes: Hadha or Hadhb or Acaa2

586. Acyl Coenzyme A Oxidase (HMR_3326)
   Oxygen + 17Z-Hexacosenoyl Coenzyme A -> Hydrogen Peroxide + Trans,Cis-2,17-Hexacosadienoyl Coenzyme A  (peroxisome)
   Genes: Acox3 or Acox1

587. Enoyl Coenzyme A Hydratase (HMR_3327)
   H2O + Trans,Cis-2,17-Hexacosadienoyl Coenzyme A -> 3(S)-Hydroxy-Hexacosenoyl Coenzyme A  (peroxisome)
   Genes: Ehhadh

588. 3-Hydroxyacyl Coenzyme A Dehydrogenase (HMR_3328)
   NAD+ + 3(S)-Hydroxy-Hexacosenoyl Coenzyme A -> H+ + NADH + 3-Oxo-Hexacosenoyl Coenzyme A  (peroxisome)
   Genes: Ehhadh or Hsd17b4

589. Acetyl Coenzyme A C-Acyltransferase (HMR_3329)
   CoA + 3-Oxo-Hexacosenoyl Coenzyme A -> Acetyl Coenzyme A + Cis-15-Tetracosenoyl Coenzyme A  (peroxisome)
   Genes: Acaa1b or Myo5b

590. Acyl Coenzyme A Oxidase (HMR_3330)
   Oxygen + Cis-15-Tetracosenoyl Coenzyme A -> Hydrogen Peroxide + Trans,Cis-2,15-Tetracosadienoyl Coenzyme A  (peroxisome)
   Genes: Acox3 or Acox1

591. Enoyl Coenzyme A Hydratase (HMR_3331)
   H2O + Trans,Cis-2,15-Tetracosadienoyl Coenzyme A -> 3(S)-Hydroxy-Cis-15-Tetracosaenoyl Coenzyme A  (peroxisome)
   Genes: Ehhadh

592. 3-Hydroxyacyl Coenzyme A Dehydrogenase (HMR_3332)
   NAD+ + 3(S)-Hydroxy-Cis-15-Tetracosaenoyl Coenzyme A -> H+ + NADH + 3-Oxo-Cis-15-Tetracosaenoyl Coenzyme A  (peroxisome)
   Genes: Ehhadh or Hsd17b4

593. Acetyl Coenzyme A C-Acyltransferase (HMR_3333)
   CoA + 3-Oxo-Cis-15-Tetracosaenoyl Coenzyme A -> Acetyl Coenzyme A + Docosenoyl Coenzyme A  (peroxisome)
   Genes: Acaa1b or Myo5b

594. Acyl Coenzyme A Oxidase (HMR_3334)
   Oxygen + Docosenoyl Coenzyme A -> Hydrogen Peroxide + Trans,Cis-2,13-Docosadienoyl Coenzyme A  (peroxisome)
   Genes: Acox3 or Acox1

595. Enoyl Coenzyme A Hydratase (HMR_3335)
   H2O + Trans,Cis-2,13-Docosadienoyl Coenzyme A -> 3(S)-Hydroxy-13Cis-Docosenoyl Coenzyme A  (peroxisome)
   Genes: Ehhadh

596. 3-Hydroxyacyl Coenzyme A Dehydrogenase (HMR_3336)
   NAD+ + 3(S)-Hydroxy-13Cis-Docosenoyl Coenzyme A -> H+ + NADH + 3-Oxo-13Cis-Docosenoyl Coenzyme A  (peroxisome)
   Genes: Ehhadh or Hsd17b4

597. Acetyl Coenzyme A C-Acyltransferase (HMR_3337)
   CoA + 3-Oxo-13Cis-Docosenoyl Coenzyme A -> Acetyl Coenzyme A + 11Z-Eicosenoyl Coenzyme A  (peroxisome)
   Genes: Acaa1b or Myo5b

598. Acyl Coenzyme A Oxidase (HMR_3338)
   Oxygen + 11Z-Eicosenoyl Coenzyme A -> Hydrogen Peroxide + Trans,Cis-2,11-Eicosadienoyl Coenzyme A  (peroxisome)
   Genes: Acox3 or Acox1

599. Enoyl Coenzyme A Hydratase (HMR_3339)
   H2O + Trans,Cis-2,11-Eicosadienoyl Coenzyme A -> 3(S)-Hydroxy-11-Cis-Eicosenoyl Coenzyme A  (peroxisome)
   Genes: Ehhadh

600. 3-Hydroxyacyl Coenzyme A Dehydrogenase (HMR_3340)
   NAD+ + 3(S)-Hydroxy-11-Cis-Eicosenoyl Coenzyme A -> H+ + NADH + 3-Oxo-11-Cis-Eicosenoyl Coenzyme A  (peroxisome)
   Genes: Ehhadh or Hsd17b4

601. Acetyl Coenzyme A C-Acyltransferase (HMR_3341)
   CoA + 3-Oxo-11-Cis-Eicosenoyl Coenzyme A -> Acetyl Coenzyme A + Octadecenoyl Coenzyme A (N-C18:1 Coenzyme A)  (peroxisome)
   Genes: Acaa1b or Myo5b

602. Acyl Coenzyme A Oxidase (HMR_3342)
   Oxygen + Octadecenoyl Coenzyme A (N-C18:1 Coenzyme A) -> Hydrogen Peroxide + Trans,Cis-Octadeca-2,9-Dienoyl Coenzyme A  (peroxisome)
   Genes: Acox3 or Acox1

603. Enoyl Coenzyme A Hydratase (HMR_3343)
   H2O + Trans,Cis-Octadeca-2,9-Dienoyl Coenzyme A -> (S)-3-Hydroxyoleyleoyl Coenzyme A  (peroxisome)
   Genes: Ehhadh

604. 3-Hydroxyacyl Coenzyme A Dehydrogenase (HMR_3344)
   NAD+ + (S)-3-Hydroxyoleyleoyl Coenzyme A -> H+ + NADH + 3-Oxooleoyl Coenzyme A  (peroxisome)
   Genes: Ehhadh or Hsd17b4

605. Acetyl Coenzyme A C-Acyltransferase (HMR_3345)
   CoA + 3-Oxooleoyl Coenzyme A -> Acetyl Coenzyme A + 7Z-Hexadecenoyl Coenzyme A  (peroxisome)
   Genes: Acaa1b or Myo5b

606. Acyl Coenzyme A Oxidase (HMR_3346)
   Oxygen + 7Z-Hexadecenoyl Coenzyme A -> Hydrogen Peroxide + Trans,Cis-Hexadeca-2,7-Dienoyl Coenzyme A  (peroxisome)
   Genes: Acox3 or Acox1

607. Enoyl Coenzyme A Hydratase (HMR_3347)
   H2O + Trans,Cis-Hexadeca-2,7-Dienoyl Coenzyme A -> (S)-3-Hydroxy-7-Hexadecenoyl Coenzyme A  (peroxisome)
   Genes: Ehhadh

608. 3-Hydroxyacyl Coenzyme A Dehydrogenase (HMR_3348)
   NAD+ + (S)-3-Hydroxy-7-Hexadecenoyl Coenzyme A -> H+ + NADH + 3-Oxo-7-Hexadecenoyl Coenzyme A  (peroxisome)
   Genes: Ehhadh or Hsd17b4

609. Acetyl Coenzyme A C-Acyltransferase (HMR_3349)
   CoA + 3-Oxo-7-Hexadecenoyl Coenzyme A -> Acetyl Coenzyme A + 5Z-Tetradecenoyl Coenzyme A  (peroxisome)
   Genes: Acaa1b or Myo5b

610. Acyl Coenzyme A Oxidase (HMR_3350)
   Oxygen + 5Z-Tetradecenoyl Coenzyme A -> Hydrogen Peroxide + Trans,Cis-Myristo-2,5-Dienoyl Coenzyme A  (peroxisome)
   Genes: Acox3 or Acox1

611. Enoyl Coenzyme A Hydratase (HMR_3351)
   H2O + Trans,Cis-Myristo-2,5-Dienoyl Coenzyme A -> Cis-(3S)-Hydroxytetradec-5-Enoyl Coenzyme A  (peroxisome)
   Genes: Ehhadh

612. 3-Hydroxyacyl Coenzyme A Dehydrogenase (HMR_3352)
   NAD+ + Cis-(3S)-Hydroxytetradec-5-Enoyl Coenzyme A -> H+ + NADH + 3-Oxomyrist-5-Enoyl Coenzyme A  (peroxisome)
   Genes: Ehhadh or Hsd17b4

613. Acetyl Coenzyme A C-Acyltransferase (HMR_3353)
   CoA + 3-Oxomyrist-5-Enoyl Coenzyme A -> Acetyl Coenzyme A + Cis-Dodec-3-Enoyl Coenzyme A  (peroxisome)
   Genes: Acaa1b or Myo5b

614. HMR 3396 (HMR_3396)
   7 H2O + 7 CoA + 7 NAD+ + 6 FAD + 10Z-Heptadecenoyl Coenzyme A -> 7 H+ + 7 NADH + 7 Acetyl Coenzyme A + Propanoyl Coenzyme A + 6 FADH2  (mitochondrion)

615. HMR 3397 (HMR_3397)
   7 H2O + 7 CoA + 7 NAD+ + 6 FAD + 9Z-Heptadecenoyl Coenzyme A -> 7 H+ + 7 NADH + 7 Acetyl Coenzyme A + Propanoyl Coenzyme A + 6 FADH2  (mitochondrion)

616. Enoyl Coenzyme A Hydratase (HMR_3398)
   6 H2O + 6 CoA + 6 NAD+ + 5 FAD + 9E-Tetradecenoyl Coenzyme A -> 6 H+ + 6 NADH + 7 Acetyl Coenzyme A + 5 FADH2  (mitochondrion)
   Genes: Acaa1b or Hsd17b10 or Acadvl or Hadha or Acadl or Acadm or Echs1 or Hadhb or Hadh or Acaa2 or Acad9

617. Enoyl Coenzyme A Hydratase (HMR_3406)
   8 H2O + 8 CoA + 8 NAD+ + 7 FAD + 13Z-Octadecenoyl Coenzyme A -> 8 H+ + 8 NADH + 9 Acetyl Coenzyme A + 7 FADH2  (mitochondrion)
   Genes: Acaa1b or Hsd17b10 or Acadvl or Hadha or Acadl or Acadm or Echs1 or Hadhb or Hadh or Acaa2 or Acad9

618. Enoyl Coenzyme A Hydratase (HMR_3407)
   8 H2O + 8 CoA + 8 NAD+ + 7 FAD + 9E-Octadecenoic Acid -> 8 H+ + 8 NADH + 9 Acetyl Coenzyme A + 7 FADH2  (mitochondrion)
   Genes: Acaa1b or Hsd17b10 or Acadvl or Hadha or Acadl or Acadm or Echs1 or Hadhb or Hadh or Acaa2 or Acad9

619. Enoyl Coenzyme A Hydratase (HMR_3408)
   8 H2O + 8 CoA + 8 NAD+ + 7 FAD + 7Z-Octadecenoyl Coenzyme A -> 8 H+ + 8 NADH + 9 Acetyl Coenzyme A + 7 FADH2  (mitochondrion)
   Genes: Acaa1b or Hsd17b10 or Acadvl or Hadha or Acadl or Acadm or Echs1 or Hadhb or Hadh or Acaa2 or Acad9

620. Enoyl Coenzyme A Hydratase (HMR_3411)
   9 H2O + 9 CoA + 9 NAD+ + 8 FAD + 9Z-Eicosenoyl Coenzyme A -> 9 H+ + 9 NADH + 10 Acetyl Coenzyme A + 8 FADH2  (mitochondrion)
   Genes: Acaa1b or Hsd17b10 or Acadvl or Hadha or Acadl or Acadm or Echs1 or Hadhb or Hadh or Acaa2 or Acad9

621. Enoyl Coenzyme A Hydratase (HMR_3413)
   9 H2O + 9 CoA + 9 NAD+ + 7 FAD + 8Z,11Z-Eicosadienoyl Coenzyme A -> 9 H+ + 9 NADH + 10 Acetyl Coenzyme A + 7 FADH2  (mitochondrion)
   Genes: Acaa1b or Hsd17b10 or Acadvl or Hadha or Acadl or Acadm or Echs1 or Hadhb or Hadh or Acaa2 or Acad9

622. Enoyl Coenzyme A Hydratase (HMR_3414)
   9 H2O + 9 CoA + 9 NAD+ + 6 FAD + 5Z,8Z,11Z-Eicosatrienoyl Coenzyme A -> 9 H+ + 9 NADH + 10 Acetyl Coenzyme A + 6 FADH2  (mitochondrion)
   Genes: Acaa1b or Hsd17b10 or Acadvl or Hadha or Acadl or Acadm or Echs1 or Hadhb or Hadh or Acaa2 or Acad9

623. Enoyl Coenzyme A Hydratase (HMR_3416)
   10 H2O + 10 CoA + 10 NAD+ + 9 FAD + 11Z-Docosenoyl Coenzyme A -> 10 H+ + 10 NADH + 11 Acetyl Coenzyme A + 9 FADH2  (mitochondrion)
   Genes: Acaa1b or Hsd17b10 or Acadvl or Hadha or Acadl or Acadm or Echs1 or Hadhb or Hadh or Acaa2 or Acad9

624. Enoyl Coenzyme A Hydratase (HMR_3423)
   9 H2O + 9 CoA + 9 NAD+ + 7 FAD + (11Z,14Z)-Icosadienoyl Coenzyme A -> 9 H+ + 9 NADH + 10 Acetyl Coenzyme A + 7 FADH2  (mitochondrion)
   Genes: Acaa1b or Hsd17b10 or Acadvl or Hadha or Acadl or Acadm or Echs1 or Hadhb or Hadh or Acaa2 or Acad9

625. Enoyl Coenzyme A Hydratase (HMR_3424)
   10 H2O + 10 CoA + 10 NAD+ + 8 FAD + 13Z,16Z-Docosadienoyl Coenzyme A -> 10 H+ + 10 NADH + 11 Acetyl Coenzyme A + 8 FADH2  (mitochondrion)
   Genes: Acaa1b or Hsd17b10 or Acadvl or Hadha or Acadl or Acadm or Echs1 or Hadhb or Hadh or Acaa2 or Acad9

626. Enoyl Coenzyme A Hydratase (HMR_3425)
   10 H2O + 10 CoA + 10 NAD+ + 7 FAD + 10Z,13Z,16Z-Docosatrienoyl Coenzyme A -> 10 H+ + 10 NADH + 11 Acetyl Coenzyme A + 7 FADH2  (mitochondrion)
   Genes: Acaa1b or Hsd17b10 or Acadvl or Hadha or Acadl or Acadm or Echs1 or Hadhb or Hadh or Acaa2 or Acad9

627. Enoyl Coenzyme A Hydratase (HMR_3431)
   9 H2O + 9 CoA + 9 NAD+ + 6 FAD + 11Z,14Z,17Z-Eicosatrienoyl Coenzyme A -> 9 H+ + 9 NADH + 10 Acetyl Coenzyme A + 6 FADH2  (mitochondrion)
   Genes: Acaa1b or Hsd17b10 or Acadvl or Hadha or Acadl or Acadm or Echs1 or Hadhb or Hadh or Acaa2 or Acad9

628. Enoyl Coenzyme A Hydratase (HMR_3432)
   10 H2O + 10 CoA + 10 NAD+ + 7 FAD + 13Z,16Z,19Z-Docosatrienoyl Coenzyme A -> 10 H+ + 10 NADH + 11 Acetyl Coenzyme A + 7 FADH2  (mitochondrion)
   Genes: Acaa1b or Hsd17b10 or Acadvl or Hadha or Acadl or Acadm or Echs1 or Hadhb or Hadh or Acaa2 or Acad9

629. Enoyl Coenzyme A Hydratase (HMR_3433)
   10 H2O + 10 CoA + 10 NAD+ + 6 FAD + 10Z,13Z,16Z,19Z-Docosatetraenoyl Coenzyme A -> 10 H+ + 10 NADH + 11 Acetyl Coenzyme A + 6 FADH2  (mitochondrion)
   Genes: Acaa1b or Hsd17b10 or Acadvl or Hadha or Acadl or Acadm or Echs1 or Hadhb or Hadh or Acaa2 or Acad9

630. Carnitine dimethyl nonanoyl transferase, revsible, peroxisomal (CSNAT2x)
   L-Carnitine + 4,8 Dimethylnonanoyl Coenzyme A <-> CoA + 4,8-Dimethylnonanoyl Carnitine  (peroxisome)
   Genes: Crot or Crat
   MetaNetX MNXR96377

631. Electron transfer flavoprotein (ETF)
   FADH2 + Electron Transfer Flavoprotein Oxidized -> FAD + Electron Transfer Flavoprotein Reduced  (mitochondrion)
   Genes: Etfb and Etfa
   MetaNetX MNXR97965

632. Electron transfer flavoprotein-ubiquinone oxidoreductase (ETFQO)
   Ubiquinone-10 + Electron Transfer Flavoprotein Reduced -> Ubiquinol-10 + Electron Transfer Flavoprotein Oxidized  (mitochondrion)
   Genes: Etfdh
   MetaNetX MNXR97966

633. Fatty-acid--CoA ligase (FACOAL150)
   ATP + CoA + Pentadecanoic Acid -> AMP + Diphosphate + Pentadecanoyl Coenzyme A  (cytoplasm)
   Genes: Acsl4 or Acsl1 or Acsl3
   MetaNetX MNXR99150

634. Palmitoyl Coenzyme A Hydrolase (HMR_0214)
   H2O + Pentadecanoyl Coenzyme A -> H+ + CoA + Pentadecanoic Acid  (cytoplasm)
   Genes: Acot7 or Acot2 or Baat or Acot4 or Acot3 or Acot6

635. Fatty-acid--CoA ligase (FACOAL170)
   ATP + CoA + Margaric Acid -> AMP + Diphosphate + Heptadecanoyl Coenzyme A  (cytoplasm)
   Genes: Acsl4 or Acsl1 or Acsl3
   MetaNetX MNXR99159

636. Palmitoyl Coenzyme A Hydrolase (HMR_0238)
   H2O + Heptadecanoyl Coenzyme A -> H+ + CoA + Margaric Acid  (cytoplasm)
   Genes: Acot7 or Acot2 or Baat or Acot4 or Acot3 or Acot6

637. Linoleic acid:CoA ligase (AMP-forming) (FACOAL1821), EC 6.2.1.3
   ATP + CoA + Linoleate -> AMP + Diphosphate + Linoleic Coenzyme A  (cytoplasm)
   Genes: Acsl1 or Acsl4 or Acsbg2 or Acsl3
   Rhea 33651, 33652; MetaNetX MNXR99175

638. Linoleoyl-CoA hydrolase (18:2(9Z,12Z)) (FACOAE1829Z12Z), EC 3.1.2.2
   H2O + Linoleic Coenzyme A -> H+ + CoA + Linoleate  (cytoplasm)
   Genes: Acot7 or Acot2 or Baat or Acot4 or Acot3 or Acot6
   Rhea 40143, 40144; KEGG R08177; MetaNetX MNXR99136

639. Gamma-Linolenic acid:CoA ligase (AMP-forming) (FACOAL1831)
   ATP + CoA + Gamma-Linolenate -> AMP + Diphosphate + Gamma-Linolenoyl Coenzyme A  (cytoplasm)
   Genes: Acsl1 or Acsl4 or Acsl3 or Acsbg2 or Acsl6 or Acsl5
   MetaNetX MNXR99177

640. Gamma-Linolenoyl-CoA hydrolase (18:3(6Z,9Z,12Z)) (FACOAE1836Z9Z12Z), EC 3.1.2.2
   H2O + Gamma-Linolenoyl Coenzyme A -> H+ + CoA + Gamma-Linolenate  (cytoplasm)
   Genes: Acot7 or Acot2 or Baat or Acot4 or Acot3 or Acot6
   MetaNetX MNXR99137

641. Fatty-acid--CoA ligase (FACOAL204), EC 6.2.1.15
   ATP + CoA + Arachidonate -> AMP + Diphosphate + Arachidonoyl Coenzyme A  (cytoplasm)
   Genes: Acsl3 or Acsl1 or Acsl4 or Acsbg2
   MetaNetX MNXR99183

642. Palmitoyl Coenzyme A Hydrolase (HMR_0410)
   H2O + Arachidonoyl Coenzyme A -> H+ + CoA + Arachidonate  (cytoplasm)
   Genes: Acot7 or Acot2 or Baat or Acot4 or Acot3 or Acot6

643. Peroxisomal acyl-CoA thioesterase (PTE3x)
   H2O + Pristanoyl Coenzyme A -> H+ + CoA + Pristanic Acid  (peroxisome)
   Genes: Acot2
   MetaNetX MNXR103327

644. Long-Chain-Fatty-Acid- Coenzyme A Ligase (RE3074X)
   CoA + ATP + Pristanic Acid -> AMP + Diphosphate + (2S)-Pristanoyl Coenzyme A  (peroxisome)
   Genes: Slc27a2 or Acsl4 or Acsl3 or Acsl1 or Acsl5 or Acsl6

645. Alpha-Methylacyl Coenzyme A Racemase (RE2759X)
   (2S)-Pristanoyl Coenzyme A <-> (2R)-Pristanoyl Coenzyme A  (peroxisome)
   Genes: Amacr

646. Alpha-Methylacyl Coenzyme A Racemase (HMR_3491)
   (2R)-Pristanoyl Coenzyme A <-> Pristanoyl Coenzyme A  (peroxisome)
   Genes: Amacr

647. Acyl Coenzyme A Oxidase (RE3086X)
   Oxygen + (2S)-Pristanoyl Coenzyme A -> Hydrogen Peroxide + Trans-2,3-Dehydropristanoyl Coenzyme A  (peroxisome)
   Genes: Acox3 or Acox2 or Acox1

648. Enoyl Coenzyme A Hydratase (RE3081X)
   H2O + Trans-2,3-Dehydropristanoyl Coenzyme A <-> 3(R)-Hydroxy-Pristanoyl Coenzyme A  (peroxisome)
   Genes: Ehhadh

649. 3-Hydroxyacyl Coenzyme A Dehydrogenase (RE3082X)
   NAD+ + 3(R)-Hydroxy-Pristanoyl Coenzyme A <-> H+ + NADH + 3-Oxopristanoyl Coenzyme A  (peroxisome)
   Genes: Hsd17b4 or Ehhadh

650. 4, 8, 12-Trimethyltridecanoyl Coenzyme A:Propanoyl Coenzyme A C2-4, 8, 12-Trimethyltridecanoyltransferase (HMR_3505)
   CoA + 3-Oxopristanoyl Coenzyme A -> Propanoyl Coenzyme A + 4,8,12-Trimethyl Tridecanoyl Coenzyme A  (peroxisome)
   Genes: Acaa1b or Myo5b

651. Fatty Acid Beta Oxidation (C13Br->C11Br), Peroxisomal (FAOXC13BRC11BRx)
   NAD+ + CoA + Oxygen + H2O + 4,8,12-Trimethyl Tridecanoyl Coenzyme A -> H+ + NADH + Acetyl Coenzyme A + Hydrogen Peroxide + 2,6,10-Trimethyl Undecanoyl Coenzyme A  (peroxisome)
   Genes: Acox3 and Ehhadh and Hsd17b4 and Acaa1b

652. Fatty Acid Beta Oxidation (C11Br->C9Br), Peroxisomal (FAOXC11BRC9BRx)
   H+ + NAD+ + CoA + Oxygen + H2O + 2,6,10-Trimethyl Undecanoyl Coenzyme A -> NADH + Hydrogen Peroxide + 4,8 Dimethylnonanoyl Coenzyme A + Propanoyl Coenzyme A  (peroxisome)
   Genes: Acox3 and Ehhadh and Hsd17b4 and Acaa1b

653. Trans-2-enoyl-CoA reductase (NADPH) (C10:0) (ACOAR4m), EC 1.3.1.8
   H+ + NADPH + Trans-Dec-2-Enoyl Coenzyme A <-> NADP+ + Decanoyl Coenzyme A (N-C10:0 Coenzyme A)  (mitochondrion)
   Genes: Pecr or Mecr
   MetaNetX MNXR95372

654. Acyl-CoA Oxidase (r1451)
   Ubiquinone-10 + Decanoyl Coenzyme A (N-C10:0 Coenzyme A) -> Ubiquinol-10 + Trans-Dec-2-Enoyl Coenzyme A  (mitochondrion)
   Genes: Acox3 or Acox1

655. Fatty Acid Beta Oxidation (C10->Ohc10), Mitochondrial (FAOXC10C10OHm)
   H2O + FAD + Decanoyl Coenzyme A (N-C10:0 Coenzyme A) -> FADH2 + (S)-3-Hydroxydecanoyl Coenzyme A  (mitochondrion)
   Genes: Acadm and Echs1

Boundary reactions, cytoplasm, both ways: Octadecenoyl Coenzyme A.